Reactions with no subsystem in Aggregatibacter aphrophilus (strain NJ8700) (part 1 of 4)
Subsystem of Path2Models BMID000000140465, a genome-scale metabolic model of Aggregatibacter aphrophilus (strain NJ8700). It holds 647 reactions and 383 genes.

reaction | equation | compartment | EC | gene rule | PMID
MNXR1171_i: citrate oxaloacetate-lyase (forming acetate from the pro-S carboxymethyl group of citrate) | citrate <-> acetate + oxaloacetate | intracellular | 4.1.3.6 | NT05HA_0247 or NT05HA_0248 or NT05HA_0249 or MetaCyc_GHVL_245_MONOMER or MetaCyc_GHVL_246_MONOMER or MetaCyc_GHVL_247_MONOMER | -
MNXR15807_i: O3-acetyl-L-serine:thiosulfate 2-amino-2-carboxyethyltransferase (reducing, L-cysteine-forming) | H(+) + thioredoxin + trioxidosulfanidosulfate(1-) + O-acetyl-L-serine zwitterion <-> thioredoxin disulfide + acetate + L-cysteine zwitterion + HSO(3)(-) | intracellular | 2.5.1.47, 2.5.1.49, 4.2.99.8 | NT05HA_2334 or NT05HA_1899 | -
MNXR20227_i | 6 H2O + a [citrate-lyase] (acetyl form) <-> 6 acetate + a [citrate-lyase] (thiol form) | intracellular | 3.1.2.16 | - | -
MNXR19391_i | S-acetylphosphopantotheine(2-) + a [citrate-lyase] (thiol form) <-> D-pantetheine 4'-phosphate + a [citrate-lyase] (acetyl form) | intracellular | 2.3.1.49 | - | -
MNXR20224_i | acetate + ATP + a [citrate-lyase] (thiol form) <-> diphosphate(3-) + AMP + a [citrate-lyase] (acetyl form) | intracellular | 6.2.1.22 | MetaCyc_GHVL_248_MONOMER | -
MNXR20228_i | oxaloacetate + a [citrate-lyase] (acetyl form) <-> a [citrate-lyase] (citryl form) | intracellular | 4.1.3.34 | MetaCyc_GHVL_245_MONOMER or MetaCyc_GHVL_246_MONOMER or MetaCyc_GHVL_247_MONOMER | -
MNXR20229_i | citrate + a [citrate-lyase] (acetyl form) <-> a [citrate-lyase] (citryl form) + acetate | intracellular | 2.8.3.10 | MetaCyc_GHVL_245_MONOMER or MetaCyc_GHVL_246_MONOMER or MetaCyc_GHVL_247_MONOMER | -
MNXR62394_i | H2O + pyruvate + L-glutamine residue <-> CO(2) + an ubiquinol + acetate | intracellular | 1.2.5.1 | MetaCyc_GHVL_642_MONOMER | -
MNXR62045_i | 5 H(+) + NADH(2-) + L-glutamine residue <-> 4 H(+) + an ubiquinol + NAD(+) | intracellular | 1.6.5.3 | MetaCyc_GHVL_1574_MONOMER or MetaCyc_GHVL_1575_MONOMER or MetaCyc_GHVL_1576_MONOMER | -
MNXR63940_i | nitrite + H2O + L-glutamine residue <-> an ubiquinol + nitrate | intracellular | 1.7.99.4 | MetaCyc_GHVL_1976_MONOMER or MetaCyc_GHVL_1978_MONOMER | -
MNXR62271_i | ethanol + L-glutamine residue <-> an ubiquinol + acetaldehyde | intracellular | 1.1.5.5 | MetaCyc_GHVL_1277_MONOMER | -
MNXR61961_i | beta-D-glucose + L-glutamine residue <-> an ubiquinol + D-glucono-1,5-lactone | intracellular | 1.1.5.2 | - | -
MNXR63900_i | L-glutamine residue + sn-glycerol 3-phosphate(2-) <-> an ubiquinol + glycerone phosphate | intracellular | 1.1.5.3 | MetaCyc_GHVL_697_MONOMER or MetaCyc_GHVL_1948_MONOMER | -
MNXR63906_i | 4 H(+) + 2 H2O + 2 L-glutamine residue <-> 4 H(+) + 2 an ubiquinol + dioxygen | intracellular | 1.10.3.- | MetaCyc_GHVL_1313_MONOMER or MetaCyc_GHVL_1314_MONOMER | -
MNXR62587_i | 5 H(+) + 2 H2O + 2 L-glutamine residue <-> 5 H(+) + 2 an ubiquinol + dioxygen | intracellular | 1.10.3.10, 1.10.3.11 | MetaCyc_GHVL_1313_MONOMER | -
MNXR64189_i | succinate(2-) + L-glutamine residue <-> an ubiquinol + fumarate(2-) | intracellular | 1.3.5.1 | MetaCyc_GHVL_1264_MONOMER | -
MNXR63948_i | (S)-dihydroorotate + L-glutamine residue <-> an ubiquinol + orotate | intracellular | 1.3.5.2, 1.3.99.11 | MetaCyc_GHVL_759_MONOMER | -
MNXR56677_i: succinate:acceptor oxidoreductase | AH2 + fumarate(2-) <-> succinate(2-) + an oxidized electron acceptor | intracellular | 1.3.99.1 | NT05HA_1299 or NT05HA_1300 or NT05HA_1301 or NT05HA_1302 or MetaCyc_GHVL_1266_MONOMER or MetaCyc_GHVL_1267_MONOMER | -
MNXR62000_i | pyruvate + AH2 <-> (S)-lactate + an oxidized electron acceptor | intracellular | - | MetaCyc_GHVL_1987_MONOMER | -
MNXR63289_i | H(+) + 2-acetyllactate + an oxidized electron acceptor <-> CO(2) + butane-2,3-dione + AH2 | intracellular | - | - | -
MNXR62003_i | AH2 + 3'-ketolactose <-> an oxidized electron acceptor + alpha-lactose | intracellular | 1.1.99.13 | - | -
MNXR57578_i | 2 H(+) + 2-iminoacetate + 5'-deoxyadenosine + L-methionine zwitterion + 4-methylphenol + an oxidized electron acceptor <-> S-adenosyl-L-methionine + AH2 + L-tyrosine zwitterion | intracellular | 4.1.99.19 | - | -
MNXR56711_i: AMP,sulfite:acceptor oxidoreductase (adenosine-5'-phosphosulfate-forming) | 2 H(+) + AMP + HSO(3)(-) + an oxidized electron acceptor <-> AH2 + adenosine 5'-phosphosulfate | intracellular | 1.8.99.2 | - | -
MNXR57817_i: hydrogen:(acceptor) oxidoreductase | AH2 <-> an oxidized electron acceptor + H2 | intracellular | 1.12.1.2, 1.12.2.1, 1.12.99.6 | MetaCyc_GHVL_792_MONOMER or MetaCyc_GHVL_793_MONOMER or MetaCyc_GHVL_794_MONOMER or MetaCyc_GHVL_795_MONOMER or MetaCyc_GHVL_1125_MONOMER | -
MNXR57340_i: formate:acceptor oxidoreductase | H(+) + formate + an oxidized electron acceptor <-> CO(2) + AH2 | intracellular | 1.1.99.33 | MetaCyc_GHVL_1060_MONOMER or MetaCyc_GHVL_1061_MONOMER or MetaCyc_GHVL_1062_MONOMER or MetaCyc_GHVL_1063_MONOMER or MetaCyc_GHVL_1116_MONOMER or MetaCyc_GHVL_1117_MONOMER | -
MNXR62055_i | H2O + 3-demethylubiquinol-8 + an oxidized electron acceptor <-> 5-methoxy-2-methyl-3-octaprenylhydroquinone + AH2 + dioxygen | intracellular | 1.14.-.- | MetaCyc_GHVL_1336_MONOMER or MetaCyc_GHVL_2243_MONOMER | -
MNXR36762_i | H(+) + 5-methoxy-2-methyl-3-octaprenylhydroquinone + S-adenosyl-L-homocysteine <-> S-adenosyl-L-methionine + 6-methoxy-2-octaprenylhydroquinone | intracellular | 2.1.1.201 | MetaCyc_GHVL_2042_MONOMER | -
MNXR36761_i | H2O + NADP(+) + 6-methoxy-2-octaprenylhydroquinone <-> H(+) + 2-methoxy-6-(all-trans-octaprenyl)phenol + dioxygen + NADPH | intracellular | 1.14.13.- | MetaCyc_GHVL_2243_MONOMER | -
MNXR4893_i: superoxide:superoxide oxidoreductase | 2 H(+) + 2 superoxide <-> hydrogen peroxide + dioxygen | intracellular | 1.15.1.1 | MetaCyc_GHVL_23_MONOMER or MetaCyc_GHVL_50_MONOMER | -
MNXR22215_i | 2 Fe(2+) + 2 dioxygen <-> 2 Fe(3+) + 2 superoxide | intracellular | - | - | -
MNXR62621_i | H(+) + Fe(2+) + hydrogen peroxide <-> Fe(3+) + H2O + hydroxyl | intracellular | - | - | -
MNXR62372_i | H(+) + 8-oxo-dGTP <-> dGTP(3-) + hydroxyl | intracellular | - | - | -
MNXR62371_i | H(+) + 8-oxo-GTP <-> GTP + hydroxyl | intracellular | - | - | -
MNXR24366_i | H2O + dGTP(3-) + an oxidized flavodoxin <-> a reduced flavodoxin + GTP | intracellular | - | - | -
MNXR24363_i | H2O + dCTP(3-) + an oxidized flavodoxin <-> a reduced flavodoxin + CTP(3-) | intracellular | - | - | -
MNXR24364_i | H2O + an oxidized flavodoxin + dUTP(3-) <-> UTP (3-) + a reduced flavodoxin | intracellular | - | - | -
MNXR49917_i | S-adenosyl-L-methionine + a reduced flavodoxin + a [formate C acetyltransferase]-glycine <-> a [formate C acetyltransferase]-glycin -2-yl radical + a flavodoxin semiquinone + 5'-deoxyadenosine + L-methionine zwitterion | intracellular | 1.97.1.4 | MetaCyc_GHVL_1581_MONOMER | -
MNXR57577_i | 3 H(+) + 5'-deoxyadenosine + formate + L-methionine zwitterion + 4-amino-2-methyl-5-phosphonatomethylpyrimidine(2-) + carbon monoxide <-> S-adenosyl-L-methionine + 5-amino-1-(5-phosphonato-D-ribosyl)imidazol-3-ium | intracellular | 4.1.99.17 | - | -
MNXR24116_i | H(+) + S-adenosyl-L-homocysteine + a [protein]-N5-methyl-L-glutamine <-> S-adenosyl-L-methionine + a [protein]-L-glutamine | intracellular | - | MetaCyc_GHVL_975_MONOMER | -
MNXR61515_i | an alkylamine + a [protein]-L-glutamine <-> NH4(+) + a protein-N5-alkylglutamine | intracellular | 2.3.2.13 | MetaCyc_GHVL_47_MONOMER | -
MNXR14767_i: Cystathionine L-homocysteine-lyase (deaminating) | H2O + cystathionine <-> homocysteine zwitterion + NH4(+) + pyruvate | intracellular | 4.4.1.8 | NT05HA_1016 | -
MNXR20390_i | a [glycine-cleavage complex H protein] N6-aminomethyldihydrolipoyl-L-lysine + (6S)-5,6,7,8-tetrahydrofolate <-> a [glycine-cleavage complex H protein] N6-dihydrolipoyl-L-lysine + NH4(+) + (6R)-5,10-methylenetetrahydrofolate | intracellular | 2.1.2.10 | - | -
MNXR23378_i | H(+) + NADH(2-) + a [glycine-cleavage complex H protein] N6-lipoyl-L-lysine <-> a [glycine-cleavage complex H protein] N6-dihydrolipoyl-L-lysine + NAD(+) | intracellular | 1.8.1.4 | MetaCyc_GHVL_644_MONOMER | -
MNXR4132_i: pyruvate:NAD+ 2-oxidoreductase (CoA-acetylating) | CoA + pyruvate + NAD(+) <-> NADH(2-) + CO(2) + acetyl-CoA(4-) | intracellular | 1.2.1.-, 1.2.1.51, 1.2.4.1, 1.8.1.4, 2.3.1.12 | NT05HA_0113 or NT05HA_0656 or NT05HA_0657 or NT05HA_0658 or MetaCyc_GHVL_642_MONOMER | -
MNXR48676_i: Acetyl-CoA:carbon-dioxide ligase (ADP-forming) | acetyl-CoA(4-) + Carboxybiotin-carboxyl-carrier protein <-> malonyl-CoA(5-) + Holo-[carboxylase] | intracellular | 6.4.1.2 | NT05HA_0094 or NT05HA_0095 or NT05HA_0460 or NT05HA_0732 | -
MNXR48675_i: biotin-carboxyl-carrier-protein:carbon-dioxide ligase (ADP-forming) | ATP + bicarbonate + Holo-[carboxylase] <-> Carboxybiotin-carboxyl-carrier protein + ADP + phosphate | intracellular | 6.3.4.14 | NT05HA_0095 or NT05HA_0094 or NT05HA_0460 or NT05HA_0732 | -
MNXR63875_i | a biotinylated [BCCP dimer] + malonyl-CoA <-> a carboxylated-biotinylated [BCCP dimer] + acetyl-CoA(4-) | intracellular | 6.4.1.2 | MetaCyc_GHVL_350_MONOMER or MetaCyc_GHVL_715_MONOMER | -
MNXR20175_i | H(+) + a carboxylated-biotinylated [BCCP dimer] + ADP + phosphate <-> ATP + bicarbonate + a biotinylated [BCCP dimer] | intracellular | 6.3.4.14 | MetaCyc_GHVL_95_MONOMER or MetaCyc_GHVL_1448_MONOMER | -
MNXR61460_i | H(+) + NADH(2-) + bicarbonate + propanoyl-CoA <-> CoA + H2O + 2-methyl-3-oxopropanoate + NAD(+) | intracellular | 1.2.1.27 | MetaCyc_GHVL_1279_MONOMER | -
MNXR595_i: 2-Oxoglutarate dehydrogenase complex | CoA + 2-oxoglutarate + NAD(+) <-> NADH(2-) + CO(2) + succinyl-CoA(5-) | intracellular | 1.2.1.52, 1.2.4.2, 1.8.1.4, 2.3.1.61 | NT05HA_0437 or NT05HA_0438 or NT05HA_0658 | -
MNXR48458_i: 2-oxoglutarate:[dihydrolipoyllysine-residue succinyltransferase]-lipoyllysine 2-oxidoreductase (decarboxylating, acceptor-succinylating) | 2 H(+) + 2-oxoglutarate + Enzyme N6-(lipoyl)lysine <-> CO(2) + [Dihydrolipoyllysine-residue succinyltransferase] S-succinyldihydrolipoyllysine | intracellular | 1.2.4.2 | NT05HA_0437 or NT05HA_0438 or NT05HA_0658 | -
MNXR55423_i: R09094 | H(+) + formate <-> CO(2) + H2 | intracellular | - | NT05HA_1092 or NT05HA_1093 or NT05HA_1094 or NT05HA_1095 or NT05HA_1150 or NT05HA_1151 or MetaCyc_GHVL_1123_MONOMER | -
MNXR5662_i: RXN-13158.c | NAD(+) + (2R,3S)-3-isopropylmalate(2-) <-> NADH(2-) + CO(2) + 4-methyl-2-oxopentanoate | intracellular | 1.1.1.85 | NT05HA_1565 or MetaCyc_GHVL_1526_MONOMER | -
MNXR19386_i | CoA + CO(2) + an acetoacetyl-[acp] <-> acetyl-CoA(4-) + a malonyl-[acp] | intracellular | 2.3.1.180 | MetaCyc_GHVL_1675_MONOMER or MetaCyc_GHVL_1678_MONOMER | -
MNXR37790_i | a 3-oxo-petroslinoyl-[acp] + CO(2) + holo-[acyl-carrier protein] <-> a Δ4-hexadecenoyl-[acp] + a malonyl-[acp] | intracellular | - | - | -
MNXR37553_i | 2 CO(2) + an acetoacetyl-[acp] + holo-[acyl-carrier protein] <-> 2 a malonyl-[acp] | intracellular | 2.3.1.- | MetaCyc_GHVL_1678_MONOMER | -
MNXR37931_i | a cis-Δ3-decenoyl-[acp] + a malonyl-[acp] <-> a 3-oxo-cis-Δ5-dodecenoyl-[acp] + CO(2) + holo-[acyl-carrier protein] | intracellular | - | MetaCyc_GHVL_1231_MONOMER or MetaCyc_GHVL_1675_MONOMER | -
MNXR24130_i | H(+) + a 3-oxo-cis-Δ5-dodecenoyl-[acp] + NADPH <-> a 3R-hydroxy cis Δ5-dodecenoyl-[acp] + NADP(+) | intracellular | 1.1.1.100 | - | -
MNXR24131_i | a trans-Δ3-cis-Δ5-dodecenoyl-[acp] + H2O <-> a 3R-hydroxy cis Δ5-dodecenoyl-[acp] | intracellular | 4.2.1.59 | - | -
MNXR19616_i | H(+) + NADPH + a 3-oxoacyl-[acp] <-> NADP(+) + a (3R)-3-hydroxyacyl-[acyl-carrier protein] | intracellular | 1.1.1.100 | - | -
MNXR19611_i | H2O + a trans-2-enoyl-[acyl-carrier protein] <-> a (3R)-3-hydroxyacyl-[acyl-carrier protein] | intracellular | 4.2.1.59 | MetaCyc_GHVL_1511_MONOMER | -
MNXR23932_i | H(+) + a 3-oxo-stearoyl-[acp] + NADPH <-> a (R)-3-hydroxystearoyl-[acp] + NADP(+) | intracellular | 1.1.1.100 | - | -
MNXR23933_i | a trans-octadec-2-enoyl-[acp] + H2O <-> a (R)-3-hydroxystearoyl-[acp] | intracellular | 4.2.1.59 | - | -
MNXR20965_i | H(+) + a 3-oxo-cis-Δ7-tetradecenoyl-[acp] + NADPH <-> a 3R-hydroxy cis Δ7-tetradecenoyl-[acp] + NADP(+) | intracellular | 1.1.1.100 | - | -
MNXR20966_i | a 3R-hydroxy cis Δ7-tetradecenoyl-[acp] <-> a trans-Δ3-cis-Δ7-tetradecenoyl-[acp] + H2O | intracellular | 4.2.1.59 | - | -
MNXR20967_i | H(+) + a trans-Δ3-cis-Δ7-tetradecenoyl-[acp] + NADPH <-> a cis-Δ7-tetradecenoyl-[acp] + NADP(+) | intracellular | 1.3.1.10 | MetaCyc_GHVL_372_MONOMER | -
MNXR37316_i | a 3-oxo-cis-Δ9-hexadecenoyl-[acp] + CO(2) + holo-[acyl-carrier protein] <-> a cis-Δ7-tetradecenoyl-[acp] + a malonyl-[acp] | intracellular | 2.3.1.41 | - | -
MNXR62388_i | a 3-oxo-glutaryl-[acp] methyl ester + CoA + CO(2) <-> a malonyl-[acp] + malonyl-CoA methyl ester | intracellular | 2.3.1.180 | - | -
MNXR36778_i | a 3-oxo-cis-vaccenoyl-[acp] + CO(2) + holo-[acyl-carrier protein] <-> a palmitoleoyl-[acp] + a malonyl-[acp] | intracellular | 2.3.1.179 | MetaCyc_GHVL_1231_MONOMER | -
MNXR37224_i | (KDO)2-(palmitoleoyl)-lipid IVA + holo-[acyl-carrier protein] <-> a palmitoleoyl-[acp] + (KDO)2-lipid IVA | intracellular | 2.3.1.- | - | -
MNXR37888_i | H2O + a palmitoleoyl-[acp] <-> H(+) + holo-[acyl-carrier protein] + palmitoleate | intracellular | 3.1.2.14 | - | -
MNXR61131_i: acyl-ACP:1-acyl-sn-glycerol-3-phosphate 2-O-acyltransferase | a 1,2-diacylglycerol-3-phosphate + holo-[acyl-carrier protein] <-> 1-acyl-sn-glycerol 3-phosphate + acyl-[acyl-carrier protein] | intracellular | 2.3.1.51 | MetaCyc_GHVL_119_MONOMER or MetaCyc_GHVL_1660_MONOMER | -
MNXR63931_i | a 1,2-diacylglycerol-3-phosphate + holo-[acyl-carrier protein] <-> 1-acyl-sn-glycerol 3-phosphate + a 2,3,4-saturated fatty acyl-[acp] | intracellular | 2.3.1.51 | - | -
MNXR61130_i: acyl-ACP:sn-glycerol-3-phosphate 1-O-acyltransferase | sn-glycerol 3-phosphate(2-) + acyl-[acyl-carrier protein] <-> 1-acyl-sn-glycerol 3-phosphate + holo-[acyl-carrier protein] | intracellular | 2.3.1.15 | MetaCyc_GHVL_1469_MONOMER or MetaCyc_GHVL_1541_MONOMER or MetaCyc_GHVL_2318_MONOMER | -
MNXR38007_i | 1-palmitoyl-sn-glycerol 3-phosphate + a palmitoyl-[acp] <-> dipalmitoyl phosphatidate + holo-[acyl-carrier protein] | intracellular | 2.3.1.51 | - | -
MNXR63775_i | H2O + a stearoyl-[acp] <-> H(+) + stearate + holo-[acyl-carrier protein] | intracellular | 3.1.2.14 | - | -
MNXR37479_i | intracellular S0 + holo-[acyl-carrier protein] <-> a perthiol + intracellular S0 | intracellular | - | - | -
MNXR37480_i | a DsrEFH complex + a perthiol <-> [DsrEFH complex] persulfide + holo-[acyl-carrier protein] | intracellular | - | - | -
MNXR21810_i | a DsrEFH complex + [DsrC] persulfide <-> [DsrEFH complex] persulfide + a DsrC sulfur carrier protein | intracellular | - | - | -
MNXR21792_i | a DsrC protein with an intramolecular disulfide bond <-> a DsrC sulfur carrier protein | intracellular | - | - | -
MNXR21790_i | 3 H2O + [DsrC] persulfide <-> HSO(3)(-) + a DsrC sulfur carrier protein | intracellular | 1.8.99.1 | MetaCyc_GHVL_2016_MONOMER | -
MNXR23192_i | H(+) + HSO(3)(-) <-> HSO(3)(-) | intracellular | - | - | -
MNXR63944_i | H(+) + thioredoxin disulfide + HSO(3)(-) + hydrogen sulfide <-> thioredoxin + trioxidosulfanidosulfate(1-) | intracellular | 2.8.1.- | MetaCyc_GHVL_2265_MONOMER | -
MNXR63596_i | thioredoxin + a protein-L-methionine-(S)-S-oxide <-> thioredoxin disulfide + H2O + L-methionine zwitterion | intracellular | 1.8.4.11 | MetaCyc_GHVL_688_MONOMER | -
MNXR61474_i | thioredoxin + a protein-L-methionine-(R)-S-oxide <-> thioredoxin disulfide + H2O + L-methionine zwitterion | intracellular | 1.8.4.12 | MetaCyc_GHVL_688_MONOMER | -
MNXR49040_i | H(+) + biotin + 2 5'-deoxyadenosine + 2 L-methionine zwitterion + an unsulfurated sulfur acceptor <-> dethiobiotin(1-) + 2 S-adenosyl-L-methionine + S-sulfanyl-[acceptor] | intracellular | 2.8.1.6 | MetaCyc_GHVL_523_MONOMER | -
MNXR49618_i | an L-cysteine desulfurase + S-sulfanyl-[acceptor] <-> an [L-cysteine desulfurase]-S-sulfanyl-L-cysteine + a sulfur acceptor | intracellular | - | MetaCyc_GHVL_1167_MONOMER | -
MNXR24160_i | L-cysteine zwitterion + an L-cysteine desulfurase <-> L-alanine zwitterion + an [L-cysteine desulfurase]-S-sulfanyl-L-cysteine | intracellular | 2.8.1.7 | MetaCyc_GHVL_1167_MONOMER | -
MNXR22265_i | AMP + an L-cysteine desulfurase + a thiocarboxy-adenylated-[ThiS-Protein] <-> an [L-cysteine desulfurase]-S-sulfanyl-L-cysteine + a carboxy-adenylated-[ThiS sulfur-carrier protein] | intracellular | - | - | -
MNXR24017_i | diphosphate(3-) + a carboxy-adenylated-[ThiS sulfur-carrier protein] <-> a ThiS sulfur-carrier protein + ATP | intracellular | 2.7.7.73 | - | -
MNXR24802_i | 2-iminoacetate + 1-deoxy-D-xylulose 5-phosphate(2-) + a thiocarboxy-adenylated-[ThiS-Protein] <-> a ThiS sulfur-carrier protein + 2 H2O + (R,Z)- 2-(2-carboxy-4-methylthiazol-5(2H)-ylidene)ethyl phosphate | intracellular | 2.8.1.10 | - | -
MNXR62641_i | 2 H(+) + 2-Methyl-4-amino-5-hydroxymethylpyrimidine diphosphate + (R,Z)- 2-(2-carboxy-4-methylthiazol-5(2H)-ylidene)ethyl phosphate <-> diphosphate(3-) + CO(2) + thiamine(1+) monophosphate(2-) | intracellular | 2.5.1.3 | MetaCyc_GHVL_1743_MONOMER or MetaCyc_GHVL_2165_MONOMER | -
MNXR22886_i | H(+) + 3-methyl-2-oxobutanoate <-> CO(2) + isobutyraldehyde | intracellular | 4.1.1.72 | MetaCyc_GHVL_1690_MONOMER | -
MNXR22890_i | H(+) + NADH(2-) + isobutyraldehyde <-> isobutanol + NAD(+) | intracellular | 1.1.1.1 | MetaCyc_GHVL_1277_MONOMER | -
MNXR62107_i | H2O + NAD(+) + a primary alcohol <-> H(+) + NADH(2-) + alkyl hydroperoxide | intracellular | 1.8.1.- | MetaCyc_GHVL_1593_MONOMER | -
MNXR63926_i | thioredoxin + alkyl hydroperoxide <-> thioredoxin disulfide + H2O + a primary alcohol | intracellular | 1.11.1.15 | MetaCyc_GHVL_147_MONOMER or MetaCyc_GHVL_538_MONOMER or MetaCyc_GHVL_539_MONOMER | -
MNXR37387_i | a primary alcohol + 2 an oxidized cytochrome c550 <-> aldehyde + 2 a reduced cytochrome c550 | intracellular | 1.1.2.8 | MetaCyc_GHVL_1277_MONOMER | -
MNXR37389_i: alcohol:azurin oxidoreductase | a primary alcohol + an oxidized azurin <-> aldehyde + a reduced azurin | intracellular | 1.1.9.1 | MetaCyc_GHVL_1277_MONOMER | -
MNXR37386_i | 2 an oxidized cytochrome cL + a primary alcohol <-> 2 a reduced cytochrome cL + aldehyde | intracellular | 1.1.2.7 | MetaCyc_GHVL_1277_MONOMER | -
MNXR14636_i: primary_alcohol:NADP+ oxidoreductase | H(+) + aldehyde + NADPH <-> NADP(+) + a primary alcohol | intracellular | 1.1.1.2, 1.1.1.71 | MetaCyc_GHVL_1277_MONOMER | -
MNXR56440_i: phosphate-monoester phosphohydrolase | a primary alcohol + phosphate <-> phosphate monoester (0) + H2O | intracellular | 3.1.3.1, 3.1.3.2 | MetaCyc_GHVL_2062_MONOMER | -
MNXR59196_i: Glycerophosphodiester glycerophosphohydrolase | H2O + glycerol 1-phosphodiester <-> H(+) + sn-glycerol 3-phosphate(2-) + a primary alcohol | intracellular | 3.1.4.46 | MetaCyc_GHVL_2256_MONOMER | -
MNXR61450_i | [protein]-disulfide + H2O + a primary alcohol <-> alkyl hydroperoxide + 2 peptidyl-cysteine | intracellular | 1.11.1.15 | MetaCyc_GHVL_147_MONOMER | -
RXN-13805 | hexadecanedioyl-CoA: C37H60N7O19P3S + sn-glycerol 3-phosphate(2-) <-> CoA + 1-C16:0-DCA-2-LPA: C19H35O9P | intracellular | - | MetaCyc_GHVL_1469_MONOMER or MetaCyc_GHVL_1541_MONOMER or MetaCyc_GHVL_2318_MONOMER | -
MNXR55516_i | Ubiquinone-8 + sn-glycerol 3-phosphate(2-) <-> ubiquinol-8 + glycerone phosphate | intracellular | 1.1.5.3, 1.1.99.5 | MetaCyc_GHVL_697_MONOMER or MetaCyc_GHVL_1948_MONOMER | -
MNXR21689_i | fluoroacetaldehyde + glycerone phosphate <-> 5-fluoro-5-deoxy-d-ribulose-1-phosphate | intracellular | - | - | -
MNXR21688_i | 5-fluoro-5-deoxy-D-ribose-1-phosphate <-> 5-fluoro-5-deoxy-d-ribulose-1-phosphate | intracellular | 5.3.1.- | - | -
MNXR49865_i | glycerone phosphate + an electron-transfer-related quinol <-> an electron-transfer-related quinone + sn-glycerol 3-phosphate(2-) | intracellular | 1.1.5.3 | MetaCyc_GHVL_697_MONOMER or MetaCyc_GHVL_1948_MONOMER | -
MNXR49244_i | pyruvate + an electron-transfer-related quinol <-> an electron-transfer-related quinone + (R)-lactate | intracellular | 1.1.5.- | MetaCyc_GHVL_1363_MONOMER | -
MNXR49847_i | H(+) + an electron-transfer-related quinone + NADPH <-> NADP(+) + an electron-transfer-related quinol | intracellular | 1.6.5.10 | MetaCyc_GHVL_2234_MONOMER | -
MNXR20969_i | H(+) + a 3-oxo-cis-Δ9-hexadecenoyl-[acp] + NADPH <-> a 3R-hydroxy cis Δ9-hexadecenoyl-[acp] + NADP(+) | intracellular | 1.1.1.100 | - | -
MNXR20970_i | a 3R-hydroxy cis Δ9-hexadecenoyl-[acp] <-> a trans-Δ3-cis-Δ9-hexadecenoyl-[acp] + H2O | intracellular | 4.2.1.59 | - | -
MNXR20971_i | H(+) + a trans-Δ3-cis-Δ9-hexadecenoyl-[acp] + NADPH <-> NADP(+) + a palmitoleoyl-[acp] | intracellular | 1.3.1.10 | MetaCyc_GHVL_372_MONOMER | -
MNXR27149_i | H(+) + 3-keto-beta-D-galactose + NADPH <-> beta-D-galactose + NADP(+) | intracellular | 1.1.1.- | - | -
MNXR61701_i | H2O + a beta-D-galactoside <-> beta-D-galactose + a non galactosylated galactose acceptor | intracellular | 3.2.1.23 | MetaCyc_GHVL_937_MONOMER or MetaCyc_GHVL_1206_MONOMER | -
MNXR8754_i | beta-D-galactose <-> alpha-D-galactose | intracellular | 5.1.3.3, 5.1.3.- | MetaCyc_GHVL_1031_MONOMER or MetaCyc_GHVL_1222_MONOMER | -
MNXR20373_i | H(+) + alpha-D-galactose 1-phosphate(2-) + ADP <-> ATP + alpha-D-galactose | intracellular | 2.7.1.6 | MetaCyc_GHVL_1223_MONOMER | -
MNXR22117_i | H2O + XLXG xyloglucan oligosaccharide <-> beta-D-galactose + XXXG xyloglucan oligosaccharide | intracellular | 3.2.1.23 | MetaCyc_GHVL_937_MONOMER or MetaCyc_GHVL_1206_MONOMER | -
MNXR22118_i | 2 H2O + XLLG xyloglucan oligosaccharide <-> 2 beta-D-galactose + XXXG xyloglucan oligosaccharide | intracellular | 3.2.1.23 | MetaCyc_GHVL_937_MONOMER or MetaCyc_GHVL_1206_MONOMER | -
MNXR61892_i | H2O + alpha-lactose <-> beta-D-glucose + beta-D-galactose | intracellular | 3.2.1.108, 3.2.1.23 | MetaCyc_GHVL_937_MONOMER or MetaCyc_GHVL_1206_MONOMER | -
MNXR39733_i | beta-D-glucose + alpha-maltoheptaose <-> alpha-maltohexaose + beta-maltose | intracellular | - | MetaCyc_GHVL_913_MONOMER | -
MNXR39730_i | beta-D-glucose + alpha-maltotetraose <-> alpha-maltotriose + beta-maltose | intracellular | 2.4.1.25 | MetaCyc_GHVL_913_MONOMER | -
MNXR62566_i | linear maltodextrin + alpha-D-glucose <-> linear maltodextrin + beta-maltose | intracellular | 2.4.1.25 | MetaCyc_GHVL_913_MONOMER | -
MNXR59286_i: 1,4-alpha-D-Glucan:orthophosphate alpha-D-glucosyltransferase | linear maltodextrin + phosphate <-> linear maltodextrin + alpha-D-glucose 1-phosphate(2-) | intracellular | 2.4.1.1 | MetaCyc_GHVL_333_MONOMER or MetaCyc_GHVL_735_MONOMER or MetaCyc_GHVL_912_MONOMER | -
MNXR62565_i | starch + H2O <-> D-glucopyranose + linear maltodextrin + beta-maltose | intracellular | 3.2.1.- | MetaCyc_GHVL_887_MONOMER or MetaCyc_GHVL_893_MONOMER | -
MNXR61690_i | alpha,alpha-trehalose + linear maltodextrin <-> a maltooligosyl-trehalose | intracellular | 3.2.1.141 | MetaCyc_GHVL_887_MONOMER or MetaCyc_GHVL_893_MONOMER | -
MNXR61837_i | linear maltodextrin <-> a maltooligosyl-trehalose | intracellular | 5.4.99.15 | - | -
MNXR63227_i | H2O + glycogen <-> linear maltodextrin | intracellular | 3.2.1.68 | MetaCyc_GHVL_732_MONOMER | -
MNXR61672_i | starch + H2O <-> glucose + beta-maltose | intracellular | 3.2.1.1 | MetaCyc_GHVL_887_MONOMER or MetaCyc_GHVL_893_MONOMER | -
MNXR39720_i | H2O + alpha-maltotriose <-> beta-maltose + alpha-D-glucose | intracellular | 3.2.1.20 | MetaCyc_GHVL_914_MONOMER | -
MNXR22483_i | a long-linear glucan + alpha-D-glucose <-> a short glucan | intracellular | 2.4.1.25 | MetaCyc_GHVL_913_MONOMER | -
MNXR22480_i | H2O + a long-linear glucan <-> a short glucan | intracellular | 3.2.1.1 | MetaCyc_GHVL_887_MONOMER or MetaCyc_GHVL_893_MONOMER | -
MNXR63885_i | phosphate + alpha-D-glucose <-> alpha-D-glucose 1-phosphate(2-) + alpha-D-glucose | intracellular | 2.4.1.1 | MetaCyc_GHVL_333_MONOMER or MetaCyc_GHVL_735_MONOMER or MetaCyc_GHVL_912_MONOMER | -
MNXR61734_i | H2O + alpha-D-glucose <-> alpha-maltohexaose + alpha-D-glucose | intracellular | 3.2.1.1, 3.2.1.98 | MetaCyc_GHVL_887_MONOMER or MetaCyc_GHVL_893_MONOMER | -
MNXR61869_i | H2O + alpha-D-glucose <-> alpha-maltopentaose + alpha-D-glucose | intracellular | 3.2.1.1 | MetaCyc_GHVL_887_MONOMER or MetaCyc_GHVL_893_MONOMER | -
MNXR61972_i | ADP + alpha-D-glucose <-> ADP-D-glucose + alpha-D-glucose | intracellular | 2.4.1.21 | MetaCyc_GHVL_734_MONOMER | -
MNXR63373_i | alpha-D-glucose <-> starch | intracellular | 2.4.1.18 | MetaCyc_GHVL_731_MONOMER | -
MNXR22478_i | starch + H2O <-> a large-branched glucan | intracellular | 3.2.1.1 | MetaCyc_GHVL_887_MONOMER or MetaCyc_GHVL_893_MONOMER | -
MNXR61970_i | alpha-D-glucose <-> glycogen | intracellular | 2.4.1.18 | MetaCyc_GHVL_731_MONOMER | -
MNXR37145_i | alpha-maltotetraose + alpha-D-glucose 1-phosphate(2-) <-> glycogen + phosphate | intracellular | 2.4.1.1 | MetaCyc_GHVL_333_MONOMER or MetaCyc_GHVL_735_MONOMER or MetaCyc_GHVL_912_MONOMER | -
MNXR61973_i | limit dextrin + alpha-D-glucose 1-phosphate(2-) <-> glycogen + phosphate | intracellular | 2.4.1.1 | MetaCyc_GHVL_333_MONOMER or MetaCyc_GHVL_735_MONOMER or MetaCyc_GHVL_912_MONOMER | -
MNXR22897_i | glycogen <-> a glucosylated glycogenin | intracellular | 2.4.1.18 | MetaCyc_GHVL_731_MONOMER | -
MNXR63367_i | a glucosylated glycogenin + UDP <-> a glucosylated glycogenin + UDP-D-glucose(2-) | intracellular | 2.4.1.11 | MetaCyc_GHVL_734_MONOMER | -
MNXR63881_i | H(+) + UDP + galactosyl-(glucosyl)3-(heptosyl)3-Kdo2-lipid A-bisphosphate <-> UDP-D-glucose(2-) + galactosyl-(glucosyl)2-(heptosyl)3-Kdo2-lipid A-bisphosphate | intracellular | 2.4.1.58 | - | -
MNXR63880_i | H(+) + UDP + galactosyl-(glucosyl)2-(heptosyl)3-Kdo2-lipid A-bisphosphate <-> UDP-D-glucose(2-) + galactosyl-glucosyl-(heptosyl)3-Kdo2-lipid A-bisphosphate | intracellular | 2.4.1.73 | - | -
MNXR63879_i | H(+) + UDP + galactosyl-glucosyl-(heptosyl)3-Kdo2-lipid A-bisphosphate <-> UDP-alpha-D-galactose + glucosyl-(heptosyl)3-Kdo2-lipid A-bisphosphate | intracellular | 2.4.1.44 | - | -
MNXR37957_i | H(+) + ADP + glucosyl-(heptosyl)3-Kdo2-lipid A-bisphosphate <-> ATP + glucosyl-(heptosyl)3-Kdo2-lipid A-phosphate | intracellular | 2.7.1.- | - | -
MNXR37956_i | H(+) + ADP + glucosyl-(heptosyl)3-Kdo2-lipid A-phosphate <-> ADP-L-glycero-beta-D-manno-heptose + glucosyl-(heptosyl)2-Kdo2-lipid A-phosphate | intracellular | 2.4.-.- | MetaCyc_GHVL_1594_MONOMER | -
MNXR37955_i | H(+) + ADP + glucosyl-(heptosyl)2-Kdo2-lipid A-phosphate <-> ATP + glucosyl-(heptosyl)2-Kdo2-lipid A | intracellular | 2.7.1.- | - | -
MNXR63878_i | H(+) + UDP + glucosyl-(heptosyl)2-Kdo2-lipid A <-> UDP-D-glucose(2-) + (heptosyl)2-Kdo2-lipid A | intracellular | 2.4.1.- | - | -
MNXR37951_i | H(+) + ADP + (heptosyl)2-Kdo2-lipid A <-> ADP-L-glycero-beta-D-manno-heptose + heptosyl-Kdo2-lipid A | intracellular | 2.-.-.- | MetaCyc_GHVL_1966_MONOMER | -
MNXR37961_i | H(+) + ADP + lipid A-core <-> ADP-L-glycero-beta-D-manno-heptose + galactosyl-(glucosyl)3-(heptosyl)3-Kdo2-lipid A-bisphosphate | intracellular | 2.4.-.- | - | -
MNXR37953_i | 2 H(+) + ADP-L-glycero-beta-D-manno-heptose + Kdo2-lipid A(6-) <-> ADP + heptosyl-Kdo2-lipid A | intracellular | 2.4.-.- | - | -
MNXR37839_i | alpha-D-glucose 1-phosphate(2-) <-> a debranched limit dextrin + phosphate | intracellular | 2.4.1.1 | MetaCyc_GHVL_333_MONOMER or MetaCyc_GHVL_735_MONOMER or MetaCyc_GHVL_912_MONOMER | -
MNXR63884_i | H2O + limit dextrin <-> alpha-maltotetraose + a debranched limit dextrin | intracellular | 3.2.1.33 | MetaCyc_GHVL_732_MONOMER | -
MNXR19762_i | beta-D-glucose + a debranched limit dextrin <-> a limit dextrin with short branches + H2O | intracellular | 3.2.1.33 | - | -
MNXR63669_i | limit dextrin <-> a limit dextrin with short branches | intracellular | 2.4.1.25 | MetaCyc_GHVL_913_MONOMER | -
MNXR39737_i | alpha-maltotriose + alpha-D-glucose 1-phosphate(2-) <-> alpha-maltotetraose + phosphate | intracellular | 2.4.1.1 | MetaCyc_GHVL_333_MONOMER or MetaCyc_GHVL_735_MONOMER or MetaCyc_GHVL_912_MONOMER | -
MNXR37560_i | a linear malto-oligosaccharide + phosphate <-> a linear malto-oligosaccharide + alpha-D-glucose 1-phosphate(2-) | intracellular | 2.4.1.1 | MetaCyc_GHVL_333_MONOMER or MetaCyc_GHVL_735_MONOMER or MetaCyc_GHVL_912_MONOMER | -
MNXR37629_i | a long-linear glucan + phosphate <-> a long-linear glucan + alpha-D-glucose 1-phosphate(2-) | intracellular | 2.4.1.1 | MetaCyc_GHVL_333_MONOMER or MetaCyc_GHVL_735_MONOMER or MetaCyc_GHVL_912_MONOMER | -
MNXR37313_i | beta-D-glucose 1-phosphate(2-) <-> alpha-D-glucose 1-phosphate(2-) | intracellular | - | - | -
MNXR33042_i: D-Glucose-1-phosphate phosphohydrolase | H2O + alpha-D-glucose 1-phosphate(2-) <-> D-glucopyranose + phosphate | intracellular | 3.1.3.10 | MetaCyc_GHVL_2032_MONOMER | -
MNXR62592_i | alpha-maltotriose + glucan <-> D-glucopyranose + glucan | intracellular | 2.4.1.25 | MetaCyc_GHVL_913_MONOMER | -
MNXR24841_i | H2O + alpha,alpha-trehalose 6-phosphate(2-) <-> beta-D-glucose + beta-D-glucose 6-phosphate(2-) | intracellular | 3.2.1.93 | MetaCyc_GHVL_838_MONOMER | -
MNXR59713_i: 3-Ketolactose galactohydrolase | H2O + 3'-ketolactose <-> beta-D-glucose + 3-keto-beta-D-galactose | intracellular | 3.2.1.23 | MetaCyc_GHVL_937_MONOMER or MetaCyc_GHVL_1206_MONOMER | -